Pathway: Metabolic pathways - Coprinopsis cinerea (gray shag) (part 3 of 9)
KEGG pathway cci01100
Organism: Coprinopsis cinerea (gray shag) (Eukaryotes > Fungi > Basidiomycetes > Agaricomycetes)
Projected from a reference pathway through KEGG orthologs, so not all of it need apply to this organism.

Sphingosine biosynthesis (module M00099, complete in this genome)
Step 4: Dihydroceramide <=> N-Acylsphingosine. Dihydroceramide + 2 Ferrocytochrome b5 + Oxygen + 2 H+ <=> N-Acylsphingosine + 2 Ferricytochrome b5 + 2 H2O (R06519, EC 1.14.19.17). Catalysed by sphingolipid 4-desaturase/C4-monooxygenase: CC1G_05513.
Step 5: N-Acylsphingosine <=> Sphingosine. N-Acylsphingosine + H2O <=> Fatty acid + Sphingosine (R01494, EC 3.5.1.23). Catalysed by neutral ceramidase: CC1G_14103.

N-glycan precursor trimming (module M00073, complete in this genome)
Step 1: (Glc)3 (GlcNAc)2 (Man)9 (Asn)1 <=> (Glc)2 (GlcNAc)2 (Man)9 (Asn)1. H2O + G00009 <=> beta-D-Glucose + G00171 (R05979, EC 3.2.1.106). Catalysed by mannosyl-oligosaccharide glucosidase: CC1G_03818.
Step 2: (Glc)2 (GlcNAc)2 (Man)9 (Asn)1 <=> (Glc)1 (GlcNAc)2 (Man)9 (Asn)1. H2O + G00171 <=> D-Glucose + G00010 (R05980, EC 3.2.1.207). Catalysed by mannosyl-oligosaccharide alpha-1,3-glucosidase: CC1G_04516.
Step 3: (Glc)1 (GlcNAc)2 (Man)9 (Asn)1 <=> (GlcNAc)2 (Man)9 (Asn)1. H2O + G00010 <=> D-Glucose + G00011 (R05981, EC 3.2.1.207). Catalysed by mannosyl-oligosaccharide alpha-1,3-glucosidase: CC1G_04516.
Step 4: (GlcNAc)2 (Man)9 (Asn)1 <=> (GlcNAc)2 (Man)8 (Asn)1. H2O + G00011 <=> D-Mannose + G10694 (R06722, EC 3.2.1.209). Catalysed by endoplasmic reticulum Man9GlcNAc2 1,2-alpha-mannosidase: CC1G_00625, CC1G_12305.
Step 5: (GlcNAc)2 (Man)8 (Asn)1 <=> (GlcNAc)2 (Man)5 (Asn)1. G10694 + 3 H2O <=> G00012 + 3 D-Mannose (R12479, EC 3.2.1.113). Catalysed by mannosyl-oligosaccharide alpha-1,2-mannosidase: CC1G_01001, CC1G_09005, CC1G_11067, CC1G_11283.

GABA (gamma-Aminobutyrate) shunt (module M00027, complete in this genome)
Step 1: L-Glutamate <=> 4-Aminobutanoate. L-Glutamate <=> 4-Aminobutanoate + CO2 (R00261, EC 4.1.1.15). Catalysed by glutamate decarboxylase: CC1G_03790, CC1G_05236.
Step 2: 4-Aminobutanoate <=> Succinate semialdehyde. 4-Aminobutanoate + 2-Oxoglutarate <=> Succinate semialdehyde + L-Glutamate (R01648, EC 2.6.1.19). Catalysed by 4-aminobutyrate aminotransferase: CC1G_08078.
Step 3: Succinate semialdehyde <=> Succinate. Succinate semialdehyde + NAD+ + H2O <=> Succinate + NADH + H+ (R00713, EC 1.2.1.16). Catalysed by succinate-semialdehyde dehydrogenase / glutarate-semialdehyde dehydrogenase: CC1G_01449. Alternatively: Succinate semialdehyde + NADP+ + H2O <=> Succinate + NADPH + H+ (R00714, EC 1.2.1.16, 1.2.1.79). Catalysed by succinate-semialdehyde dehydrogenase / glutarate-semialdehyde dehydrogenase: CC1G_01449.

Methionine degradation (module M00035, complete in this genome)
Step 1: L-Methionine <=> S-Adenosyl-L-methionine. Orthophosphate + Diphosphate + S-Adenosyl-L-methionine <=> ATP + L-Methionine + H2O (R00177, EC 2.5.1.6). Catalysed by S-adenosylmethionine synthetase: CC1G_01221, CC1G_03549.
Step 2: S-Adenosyl-L-methionine <=> S-Adenosyl-L-homocysteine. S-Adenosyl-L-methionine + DNA cytosine <=> S-Adenosyl-L-homocysteine + 5-Methylcytosine in DNA (R04858, EC 2.1.1.37). Catalysed by DNA (cytosine-5)-methyltransferase 1: CC1G_00579, CC1G_01237.
Step 3: S-Adenosyl-L-homocysteine <=> L-Homocysteine. S-Adenosyl-L-homocysteine + H2O <=> Adenosine + L-Homocysteine (R00192, EC 3.13.2.1). Catalysed by adenosylhomocysteinase: CC1G_11614.
Step 4: L-Serine + L-Homocysteine <=> L-Cystathionine. L-Serine + L-Homocysteine <=> L-Cystathionine + H2O (R01290, EC 4.2.1.22). Catalysed by cystathionine beta-synthase: CC1G_00837.

Adenine ribonucleotide biosynthesis, IMP => ADP,ATP (module M00049, complete in this genome)
Step 1: IMP <=> N6-(1,2-Dicarboxyethyl)-AMP. GTP + IMP + L-Aspartate <=> GDP + Orthophosphate + N6-(1,2-Dicarboxyethyl)-AMP (R01135, EC 6.3.4.4). Catalysed by adenylosuccinate synthase: CC1G_10072.
Step 2: N6-(1,2-Dicarboxyethyl)-AMP <=> AMP. N6-(1,2-Dicarboxyethyl)-AMP <=> Fumarate + AMP (R01083, EC 4.3.2.2). Catalysed by adenylosuccinate lyase: CC1G_08733.
Step 3: AMP => ADP. ATP + AMP <=> 2 ADP (R00127, EC 2.7.4.3). Catalysed by adenylate kinase: CC1G_06132; adenylate kinase: CC1G_03643. Alternatively: Nucleoside triphosphate + AMP <=> NDP + ADP (R00333, EC 2.7.4.10). Catalysed by nucleoside-triphosphate--adenylate kinase: CC1G_04198.
Step 4: ADP <=> ATP. ATP + NDP <=> ADP + Nucleoside triphosphate (R00331, EC 2.7.4.6). Catalysed by nucleoside-diphosphate kinase: CC1G_03855.

Lysine biosynthesis, 2-oxoglutarate => 2-oxoadipate (module M00433, complete in this genome)
Step 1: 2-Oxoglutarate + Acetyl-CoA <=> (R)-2-Hydroxybutane-1,2,4-tricarboxylate. Acetyl-CoA + H2O + 2-Oxoglutarate <=> (R)-2-Hydroxybutane-1,2,4-tricarboxylate + CoA (R00271, EC 2.3.3.14). Catalysed by homocitrate synthase: CC1G_06438.
Step 2: (R)-2-Hydroxybutane-1,2,4-tricarboxylate <=> (Z)-But-1-ene-1,2,4-tricarboxylate. (R)-2-Hydroxybutane-1,2,4-tricarboxylate <=> (Z)-But-1-ene-1,2,4-tricarboxylate + H2O (R03444, EC 4.2.1.-). Catalysed by homoaconitase: CC1G_13670.
Step 3: (Z)-But-1-ene-1,2,4-tricarboxylate <=> Homoisocitrate. Homoisocitrate <=> (Z)-But-1-ene-1,2,4-tricarboxylate + H2O (R04371, EC 4.2.1.36). Catalysed by homoaconitate hydratase: CC1G_14391.
Step 4: Homoisocitrate <=> 2-Oxoadipate. Homoisocitrate + NAD+ <=> 2-Oxoadipate + CO2 + NADH + H+ (R01934, EC 1.1.1.87). Catalysed by homoisocitrate dehydrogenase: CC1G_00055.

Assimilatory sulfate reduction, sulfate => H2S (module M00176, complete in this genome)
Step 1: Sulfate <=> Adenylyl sulfate. ATP + Sulfate <=> Diphosphate + Adenylyl sulfate (R00529, EC 2.7.7.4). Catalysed by sulfate adenylyltransferase: CC1G_04537.
Step 2: Adenylyl sulfate <=> 3'-Phosphoadenylyl sulfate. ATP + Adenylyl sulfate <=> ADP + 3'-Phosphoadenylyl sulfate (R00509, EC 2.7.1.25). Catalysed by adenylylsulfate kinase: CC1G_11536.
Step 3: 3'-Phosphoadenylyl sulfate <=> Sulfite. Thioredoxin + 3'-Phosphoadenylyl sulfate <=> Thioredoxin disulfide + Sulfite + Adenosine 3',5'-bisphosphate (R02021, EC 1.8.4.8). Catalysed by phosphoadenosine phosphosulfate reductase: CC1G_08172.
Step 4: Sulfite <=> Hydrogen sulfide. Hydrogen sulfide + 3 NADP+ + 3 H2O <=> Sulfite + 3 NADPH + 3 H+ (R00858, EC 1.8.1.2). Catalysed by sulfite reductase (NADPH) flavoprotein alpha-component: CC1G_00436; sulfite reductase (NADPH) hemoprotein beta-component: CC1G_11557.

Glycine cleavage system (module M00621, complete in this genome)
Step 1: Glycine + Lipoylprotein <=> [Protein]-S8-aminomethyldihydrolipoyllysine + CO2 (R03425, EC 1.4.4.2). Catalysed by glycine cleavage system P protein (glycine dehydrogenase): CC1G_01843.
Step 2: [Protein]-S8-aminomethyldihydrolipoyllysine + Tetrahydrofolate <=> Dihydrolipoylprotein + 5,10-Methylenetetrahydrofolate + Ammonia (R04125, EC 2.1.2.10). Catalysed by glycine cleavage system T protein (aminomethyltransferase): CC1G_04041.
Step 3: Dihydrolipoylprotein <=> Lipoylprotein. Dihydrolipoylprotein + NAD+ <=> Lipoylprotein + NADH + H+ (R03815, EC 1.8.1.4). Catalysed by dihydrolipoyl dehydrogenase: CC1G_07310.
Step 4: From the substrate of step 2: Glycine + Tetrahydrofolate <=> Ammonia + 5,10-Methylenetetrahydrofolate. Glycine + Tetrahydrofolate + NAD+ <=> 5,10-Methylenetetrahydrofolate + Ammonia + CO2 + NADH + H+ (R01221, EC 1.4.1.27). Catalysed by glycine cleavage system P protein (glycine dehydrogenase): CC1G_01843; dihydrolipoyl dehydrogenase: CC1G_07310; glycine cleavage system T protein (aminomethyltransferase): CC1G_04041; glycine cleavage system H protein: CC1G_06761.

Assimilatory nitrate reduction, nitrate => ammonia (module M00531, complete in this genome)
Step 1: Nitrate <=> Nitrite. Nitrite + NAD+ + H2O <=> Nitrate + NADH + H+ (R00794, EC 1.7.1.1, 1.7.1.2). Catalysed by nitrate reductase (NAD(P)H): CC1G_07230. Alternatively: Nitrite + NADP+ + H2O <=> Nitrate + NADPH + H+ (R00796, EC 1.7.1.2, 1.7.1.3). Catalysed by nitrate reductase (NAD(P)H): CC1G_07230.
Step 2: Nitrite <=> Ammonia. Ammonia + 3 NAD+ + 2 H2O <=> Nitrite + 3 NADH + 3 H+ (R00787, EC 1.7.1.4). Catalysed by nitrite reductase (NAD(P)H): CC1G_07228. Alternatively: Ammonia + 3 NADP+ + 2 H2O <=> Nitrite + 3 NADPH + 3 H+ (R00789, EC 1.7.1.4). Catalysed by nitrite reductase (NAD(P)H): CC1G_07228.

Leucine biosynthesis, 2-oxoisovalerate => 2-oxoisocaproate (module M00432, complete in this genome)
Step 1: 3-Methyl-2-oxobutanoic acid + Acetyl-CoA <=> alpha-Isopropylmalate. alpha-Isopropylmalate + CoA <=> Acetyl-CoA + 3-Methyl-2-oxobutanoic acid + H2O (R01213, EC 2.3.3.13). Catalysed by 2-isopropylmalate synthase: CC1G_01077.
Step 2: alpha-Isopropylmalate => (2R,3S)-3-Isopropylmalate. alpha-Isopropylmalate <=> 2-Isopropylmaleate + H2O (R03968, EC 4.2.1.33). Catalysed by 3-isopropylmalate dehydratase: CC1G_00469. Then: (2R,3S)-3-Isopropylmalate <=> 2-Isopropylmaleate + H2O (R04001, EC 4.2.1.33). Catalysed by 3-isopropylmalate dehydratase: CC1G_00469.
Step 3: (2R,3S)-3-Isopropylmalate <=> 4-Methyl-2-oxopentanoate. (2R,3S)-3-Isopropylmalate + NAD+ <=> (2S)-2-Isopropyl-3-oxosuccinate + NADH + H+ (R04426, EC 1.1.1.85). Catalysed by 3-isopropylmalate dehydrogenase: CC1G_01358. Then: 4-Methyl-2-oxopentanoate + CO2 <=> (2S)-2-Isopropyl-3-oxosuccinate (R01652). Non-enzymatic.

UDP-GlcNAc biosynthesis, eukaryotes, Fru-6P => UDP-GlcNAc (module M00892, complete in this genome)
Step 1: D-Fructose 6-phosphate <=> D-Glucosamine 6-phosphate. L-Glutamine + D-Fructose 6-phosphate <=> L-Glutamate + D-Glucosamine 6-phosphate (R00768, EC 2.6.1.16). Catalysed by glutamine---fructose-6-phosphate transaminase (isomerizing): CC1G_02524.
Step 2: D-Glucosamine 6-phosphate <=> N-Acetyl-D-glucosamine 6-phosphate. Acetyl-CoA + D-Glucosamine 6-phosphate <=> CoA + N-Acetyl-D-glucosamine 6-phosphate (R02058, EC 2.3.1.4). Catalysed by glucosamine-phosphate N-acetyltransferase: CC1G_05870.
Step 3: N-Acetyl-D-glucosamine 6-phosphate <=> N-Acetyl-alpha-D-glucosamine 1-phosphate (R08193, EC 5.4.2.3). Catalysed by phosphoacetylglucosamine mutase: CC1G_13637.
Step 4: N-Acetyl-alpha-D-glucosamine 1-phosphate <=> UDP-N-acetyl-alpha-D-glucosamine. UTP + N-Acetyl-alpha-D-glucosamine 1-phosphate <=> Diphosphate + UDP-N-acetyl-alpha-D-glucosamine (R00416, EC 2.7.7.23). Catalysed by UDP-N-acetylglucosamine/UDP-N-acetylgalactosamine diphosphorylase: CC1G_06565.

Proline metabolism (module M00972, complete in this genome)
Step 1: L-Ornithine <=> L-Glutamate 5-semialdehyde. L-Ornithine + 2-Oxoglutarate <=> L-Glutamate 5-semialdehyde + L-Glutamate (R00667, EC 2.6.1.13). Catalysed by ornithine--oxo-acid transaminase: CC1G_01630.
Step 2: L-Glutamate 5-semialdehyde <=> (S)-1-Pyrroline-5-carboxylate. L-Glutamate 5-semialdehyde <=> (S)-1-Pyrroline-5-carboxylate + H2O (R03314). Non-enzymatic.
Step 3: (S)-1-Pyrroline-5-carboxylate <=> L-Proline. L-Proline + NAD+ <=> (S)-1-Pyrroline-5-carboxylate + NADH + H+ (R01248, EC 1.5.1.2). Catalysed by pyrroline-5-carboxylate reductase: CC1G_11521. Alternatively: L-Proline + NADP+ <=> (S)-1-Pyrroline-5-carboxylate + NADPH + H+ (R01251, EC 1.5.1.2). Catalysed by pyrroline-5-carboxylate reductase: CC1G_11521.
Step 4: L-Proline <=> (S)-1-Pyrroline-5-carboxylate. L-Proline + Quinone <=> (S)-1-Pyrroline-5-carboxylate + Hydroquinone (R01253, EC 1.5.5.2). Catalysed by proline dehydrogenase: CC1G_13194.

C10-C20 isoprenoid biosynthesis, non-plant eukaryotes (module M00367, complete in this genome)
Step 1: Dimethylallyl diphosphate + Isopentenyl diphosphate <=> Geranyl diphosphate. Dimethylallyl diphosphate + Isopentenyl diphosphate <=> Diphosphate + Geranyl diphosphate (R01658, EC 2.5.1.1). Catalysed by farnesyl diphosphate synthase: CC1G_02580; geranylgeranyl diphosphate synthase, type III: CC1G_04609.
Step 2: Geranyl diphosphate + Isopentenyl diphosphate <=> trans,trans-Farnesyl diphosphate. Geranyl diphosphate + Isopentenyl diphosphate <=> Diphosphate + trans,trans-Farnesyl diphosphate (R02003, EC 2.5.1.10). Catalysed by farnesyl diphosphate synthase: CC1G_02580; geranylgeranyl diphosphate synthase, type III: CC1G_04609.
Step 3: trans,trans-Farnesyl diphosphate + Isopentenyl diphosphate <=> Geranylgeranyl diphosphate. trans,trans-Farnesyl diphosphate + Isopentenyl diphosphate <=> Diphosphate + Geranylgeranyl diphosphate (R02061, EC 2.5.1.29). Catalysed by geranylgeranyl diphosphate synthase, type III: CC1G_04609.

Proline biosynthesis, glutamate => proline (module M00015, complete in this genome)
Step 1: L-Glutamate <=> L-Glutamyl 5-phosphate. ATP + L-Glutamate <=> ADP + L-Glutamyl 5-phosphate (R00239, EC 2.7.2.11). Catalysed by glutamate 5-kinase: CC1G_06076.
Step 2: L-Glutamyl 5-phosphate <=> L-Glutamate 5-semialdehyde. L-Glutamate 5-semialdehyde + Orthophosphate + NADP+ <=> L-Glutamyl 5-phosphate + NADPH + H+ (R03313, EC 1.2.1.41). Catalysed by glutamate-5-semialdehyde dehydrogenase: CC1G_09001.
Step 3: L-Glutamate 5-semialdehyde <=> (S)-1-Pyrroline-5-carboxylate. L-Glutamate 5-semialdehyde <=> (S)-1-Pyrroline-5-carboxylate + H2O (R03314). Non-enzymatic.
Step 4: (S)-1-Pyrroline-5-carboxylate <=> L-Proline. Reaction R01251 (CC1G_11521), as in step 3 of module M00972.

Acylglycerol degradation (module M00098, complete in this genome)
Step 1: Triacylglycerol <=> 1,2-Diacyl-sn-glycerol. Triacylglycerol + H2O <=> 1,2-Diacyl-sn-glycerol + Fatty acid (R02250, EC 3.1.1.3). Catalysed by triacylglycerol lipase: CC1G_01764, CC1G_14976; lipase ATG15: CC1G_01017, CC1G_07089, CC1G_10393.
Step 2: 1,2-Diacyl-sn-glycerol <=> 1-Acylglycerol. 1,2-Diacyl-sn-glycerol + H2O <=> 1-Acylglycerol + Fatty acid (R02687, EC 3.1.1.3). Catalysed by triacylglycerol lipase: CC1G_01764, CC1G_14976; lipase ATG15: CC1G_01017, CC1G_07089, CC1G_10393.
Step 3: 1-Acylglycerol <=> Glycerol. 1-Acylglycerol + H2O <=> Glycerol + Fatty acid (R01351, EC 3.1.1.23). Catalysed by acylglycerol lipase: CC1G_06874.

UDP-Glc biosynthesis, Glc => UDP-Glc (module M00549, complete in this genome)
Step 1: alpha-D-Glucose <=> alpha-D-Glucose 6-phosphate. Reaction R01786 (CC1G_00460, CC1G_11986), as in step 1 of module M00001.
Step 2: alpha-D-Glucose 6-phosphate <=> D-Glucose 1-phosphate. D-Glucose 1-phosphate <=> alpha-D-Glucose 6-phosphate (R00959, EC 5.4.2.2). Catalysed by phosphoglucomutase: CC1G_00866, CC1G_05188.
Step 3: D-Glucose 1-phosphate <=> UDP-glucose. UTP + D-Glucose 1-phosphate <=> Diphosphate + UDP-glucose (R00289, EC 2.7.7.9). Catalysed by UTP--glucose-1-phosphate uridylyltransferase: CC1G_04534, CC1G_14149.

Phosphatidylcholine (PC) biosynthesis, PE => PC (module M00091, complete in this genome)
Step 1: Phosphatidylethanolamine <=> Phosphatidyl-N-methylethanolamine. S-Adenosyl-L-methionine + Phosphatidylethanolamine <=> S-Adenosyl-L-homocysteine + Phosphatidyl-N-methylethanolamine (R02056, EC 2.1.1.17). Catalysed by phosphatidylethanolamine/phosphatidyl-N-methylethanolamine N-methyltransferase: CC1G_08720; phosphatidylethanolamine N-methyltransferase: CC1G_01636.
Step 2: Phosphatidyl-N-methylethanolamine <=> Phosphatidyl-N-dimethylethanolamine. S-Adenosyl-L-methionine + Phosphatidyl-N-methylethanolamine <=> S-Adenosyl-L-homocysteine + Phosphatidyl-N-dimethylethanolamine (R03424, EC 2.1.1.71). Catalysed by phosphatidylethanolamine/phosphatidyl-N-methylethanolamine N-methyltransferase: CC1G_08720.
Step 3: Phosphatidyl-N-dimethylethanolamine <=> Phosphatidylcholine. S-Adenosyl-L-methionine + Phosphatidyl-N-dimethylethanolamine <=> S-Adenosyl-L-homocysteine + Phosphatidylcholine (R01320, EC 2.1.1.71). Catalysed by phosphatidylethanolamine/phosphatidyl-N-methylethanolamine N-methyltransferase: CC1G_08720.

Phosphatidylethanolamine (PE) biosynthesis, PA => PS => PE (module M00093, complete in this genome)
Step 1: Phosphatidate <=> CDP-diacylglycerol. CTP + Phosphatidate <=> Diphosphate + CDP-diacylglycerol (R01799, EC 2.7.7.41). Catalysed by phosphatidate cytidylyltransferase: CC1G_06860.
Step 2: CDP-diacylglycerol <=> Phosphatidylserine. CDP-diacylglycerol + L-Serine <=> CMP + Phosphatidylserine (R01800, EC 2.7.8.8). Catalysed by CDP-diacylglycerol---serine O-phosphatidyltransferase: CC1G_11941.
Step 3: Phosphatidylserine <=> Phosphatidylethanolamine. Phosphatidylserine <=> Phosphatidylethanolamine + CO2 (R02055, EC 4.1.1.65). Catalysed by phosphatidylserine decarboxylase: CC1G_02871, CC1G_06249, CC1G_09044, CC1G_09208, CC1G_09235, CC1G_09237, CC1G_09238, CC1G_09240, CC1G_09241.

Arginine biosynthesis, ornithine => arginine (module M00844, complete in this genome)
Step 1: Carbamoyl phosphate + L-Ornithine <=> L-Citrulline. Carbamoyl phosphate + L-Ornithine <=> Orthophosphate + L-Citrulline (R01398, EC 2.1.3.3). Catalysed by ornithine carbamoyltransferase: CC1G_10680.
Step 2: L-Citrulline + L-Aspartate <=> N-(L-Arginino)succinate. ATP + L-Citrulline + L-Aspartate <=> AMP + Diphosphate + N-(L-Arginino)succinate (R01954, EC 6.3.4.5). Catalysed by argininosuccinate synthase: CC1G_05760.
Step 3: N-(L-Arginino)succinate <=> L-Arginine + Fumarate. N-(L-Arginino)succinate <=> Fumarate + L-Arginine (R01086, EC 4.3.2.1). Catalysed by argininosuccinate lyase: CC1G_04314.

Glycogen biosynthesis, glucose-1P => glycogen/starch (module M00854, complete in this genome)
Step 1: D-Glucose 1-phosphate <=> UDP-glucose. Reaction R00289 (CC1G_04534, CC1G_14149), as in step 3 of module M00549.
Step 2: UDP-glucose <=> Amylose. UDP-glucose + Amylose <=> UDP + Amylose (R00292, EC 2.4.1.11). Catalysed by glycogen synthase: CC1G_01973; glycogenin: CC1G_01825.
Step 3: From the substrate of step 1: D-Glucose 1-phosphate <=> ADP-glucose. Reaction R00948. No gene is listed for this step.
Step 4: ADP-glucose <=> Amylose. Reaction R02421. No gene is listed for this step.
Step 5: Amylose <=> Starch (R02110, EC 2.4.1.18). Catalysed by 1,4-alpha-glucan branching enzyme: CC1G_01359.

Ergothioneine biosynthesis, fungi, histidine => ergothioneine (module M01061, complete in this genome)
Step 1: L-Histidine <=> Hercynine. L-Histidine + 3 S-Adenosyl-L-methionine + H+ <=> Hercynine + 3 S-Adenosyl-L-homocysteine (R01169, EC 2.1.1.44). Catalysed by L-histidine Nalpha-methyltransferase / hercynylcysteine S-oxide synthase: CC1G_02949.
Step 2: Hercynine <=> S-(Hercyn-2-yl)-L-cysteine S-oxide. Hercynine + L-Cysteine + Oxygen <=> S-(Hercyn-2-yl)-L-cysteine S-oxide + H2O (R11014, EC 1.21.3.10). Catalysed by L-histidine Nalpha-methyltransferase / hercynylcysteine S-oxide synthase: CC1G_02949.
Step 3: S-(Hercyn-2-yl)-L-cysteine S-oxide <=> Ergothioneine. S-(Hercyn-2-yl)-L-cysteine S-oxide + Reduced acceptor <=> Ergothioneine + Pyruvate + Ammonia + Acceptor (R11023, EC 4.4.1.36). Catalysed by hercynylcysteine S-oxide lyase: CC1G_05864, CC1G_10441.

GDP-Man biosynthesis, Man => GDP-Man (module M01015, complete in this genome)
Step 1: D-Mannose <=> D-Mannose 6-phosphate. ATP + D-Mannose <=> ADP + D-Mannose 6-phosphate (R01326, EC 2.7.1.1). Catalysed by hexokinase: CC1G_00460, CC1G_11986.
Step 2: D-Mannose 6-phosphate <=> D-Mannose 1-phosphate (R01818, EC 5.4.2.8). Catalysed by phosphomannomutase: CC1G_05690.
Step 3: D-Mannose 1-phosphate <=> GDP-mannose. GTP + D-Mannose 1-phosphate <=> Diphosphate + GDP-mannose (R00885, EC 2.7.7.13). Catalysed by mannose-1-phosphate guanylyltransferase: CC1G_02033.

Polyamine biosynthesis, arginine => ornithine => putrescine (module M00134, complete in this genome)
Step 1: L-Arginine <=> L-Ornithine. L-Arginine + H2O <=> L-Ornithine + Urea (R00551, EC 3.5.3.1). Catalysed by arginase: CC1G_01098.
Step 2: L-Ornithine <=> Putrescine. L-Ornithine <=> Putrescine + CO2 (R00670, EC 4.1.1.17). Catalysed by ornithine decarboxylase: CC1G_08100.

Sphingosine degradation (module M00100, complete in this genome)
Step 1: Sphingosine <=> Sphingosine 1-phosphate. Sphingosine + ATP <=> Sphingosine 1-phosphate + ADP (R01926, EC 2.7.1.91). Catalysed by sphingosine kinase: CC1G_13902.
Step 2: Sphingosine 1-phosphate <=> Ethanolamine phosphate. Sphingosine 1-phosphate <=> Ethanolamine phosphate + Hexadecenal (R06516, EC 4.1.2.27). Catalysed by sphinganine-1-phosphate aldolase: CC1G_02303.

Glycogen degradation, glycogen => glucose-6P (module M00855, complete in this genome)
Step 1: Starch <=> D-Glucose 1-phosphate. Starch + Orthophosphate <=> Amylose + D-Glucose 1-phosphate (R02111, EC 2.4.1.1). Catalysed by glycogen phosphorylase: CC1G_02204; glycogen debranching enzyme: CC1G_12049.
Step 2: D-Glucose 1-phosphate <=> D-Glucose 6-phosphate (R08639, EC 5.4.2.2). Catalysed by phosphoglucomutase: CC1G_00866, CC1G_05188.

Lipoic acid biosynthesis, eukaryotes, octanoyl-ACP => dihydrolipoyl-H (module M00882, complete in this genome)
Step 1: Octanoyl-[acp] <=> [Glycine cleavage system H]-N6-octanoyl-L-lysine. Octanoyl-[acp] + Glycine cleavage system H <=> [Glycine cleavage system H]-N6-octanoyl-L-lysine + Acyl-carrier protein (R12428, EC 2.3.1.181). Catalysed by lipoyl(octanoyl) transferase 2: CC1G_01675.
Step 2: [Glycine cleavage system H]-N6-octanoyl-L-lysine <=> Dihydrolipoylprotein. [Glycine cleavage system H]-N6-octanoyl-L-lysine + [Fe-S] cluster scaffold protein carrying a [4Fe-4S]2+ cluster + 2 S-Adenosyl-L-methionine + 2 Reduced [2Fe-2S] ferredoxin + 8 H+ <=> Dihydrolipoylprotein + [Fe-S] cluster scaffold protein + 2 Hydrogen sulfide + 4 Fe2+ + 2 L-Methionine + 2 5'-Deoxyadenosine + 2 Oxidized [2Fe-2S] ferredoxin (R12424, EC 2.8.1.8). Catalysed by lipoyl synthase: CC1G_03624.

GDP-L-Fuc biosynthesis, GDP-Man => GDP-L-Fuc (module M01016, complete in this genome)
Step 1: GDP-mannose <=> GDP-4-dehydro-6-deoxy-D-mannose. GDP-mannose <=> GDP-4-dehydro-6-deoxy-D-mannose + H2O (R00888, EC 4.2.1.47). Catalysed by GDPmannose 4,6-dehydratase: CC1G_10315.
Step 2: GDP-4-dehydro-6-deoxy-D-mannose <=> GDP-L-fucose. GDP-L-fucose + NADP+ <=> GDP-4-dehydro-6-deoxy-D-mannose + NADPH + H+ (R05692, EC 1.1.1.271). Catalysed by GDP-L-fucose synthase: CC1G_10316.

beta-Oxidation (module M00087, partly present)
Step 1: Palmitoyl-CoA <=> trans-Hexadec-2-enoyl-CoA. Palmitoyl-CoA + FAD <=> trans-Hexadec-2-enoyl-CoA + FADH2 (R01279, EC 1.3.3.6, 1.3.8.7). Catalysed by acyl-CoA oxidase: CC1G_06470, CC1G_15249; acyl-CoA dehydrogenase: CC1G_00086.
Step 2: trans-Hexadec-2-enoyl-CoA <=> (S)-3-Hydroxyhexadecanoyl-CoA. (S)-3-Hydroxyhexadecanoyl-CoA <=> trans-Hexadec-2-enoyl-CoA + H2O (R04738, EC 4.2.1.17). Catalysed by enoyl-CoA hydratase: CC1G_02051.
Step 3: (S)-3-Hydroxyhexadecanoyl-CoA <=> 3-Oxopalmitoyl-CoA. Reaction R04737. No gene is listed for this step.
Step 4: 3-Oxopalmitoyl-CoA <=> Tetradecanoyl-CoA + Acetyl-CoA. Tetradecanoyl-CoA + Acetyl-CoA <=> CoA + 3-Oxopalmitoyl-CoA (R03991, EC 2.3.1.16). Catalysed by acetyl-CoA acyltransferase 1: CC1G_06261, CC1G_12895, CC1G_13647.
Step 5: Tetradecanoyl-CoA <=> trans-Tetradec-2-enoyl-CoA. Tetradecanoyl-CoA + FAD <=> trans-Tetradec-2-enoyl-CoA + FADH2 (R03990, EC 1.3.3.6, 1.3.8.7). Catalysed by acyl-CoA oxidase: CC1G_06470, CC1G_15249; acyl-CoA dehydrogenase: CC1G_00086.
Step 6: trans-Tetradec-2-enoyl-CoA <=> (S)-3-Hydroxytetradecanoyl-CoA. (S)-3-Hydroxytetradecanoyl-CoA <=> trans-Tetradec-2-enoyl-CoA + H2O (R04740, EC 4.2.1.17). Catalysed by enoyl-CoA hydratase: CC1G_02051.
Step 7: (S)-3-Hydroxytetradecanoyl-CoA <=> 3-Oxotetradecanoyl-CoA. Reaction R04739. No gene is listed for this step.
Step 8: 3-Oxotetradecanoyl-CoA <=> Lauroyl-CoA + Acetyl-CoA. Lauroyl-CoA + Acetyl-CoA <=> CoA + 3-Oxotetradecanoyl-CoA (R03858, EC 2.3.1.16). Catalysed by acetyl-CoA acyltransferase 1: CC1G_06261, CC1G_12895, CC1G_13647.
Step 9: Lauroyl-CoA <=> 2-trans-Dodecenoyl-CoA. Lauroyl-CoA + FAD <=> 2-trans-Dodecenoyl-CoA + FADH2 (R03857, EC 1.3.3.6, 1.3.8.7). Catalysed by acyl-CoA oxidase: CC1G_06470, CC1G_15249; acyl-CoA dehydrogenase: CC1G_00086.
Step 10: 2-trans-Dodecenoyl-CoA <=> (S)-3-Hydroxydodecanoyl-CoA. (S)-3-Hydroxydodecanoyl-CoA <=> 2-trans-Dodecenoyl-CoA + H2O (R04170, EC 4.2.1.17). Catalysed by enoyl-CoA hydratase: CC1G_02051.
Step 11: (S)-3-Hydroxydodecanoyl-CoA <=> 3-Oxododecanoyl-CoA. Reaction R04741. No gene is listed for this step.
Step 12: 3-Oxododecanoyl-CoA <=> Decanoyl-CoA + Acetyl-CoA. Decanoyl-CoA + Acetyl-CoA <=> CoA + 3-Oxododecanoyl-CoA (R04742, EC 2.3.1.16). Catalysed by acetyl-CoA acyltransferase 1: CC1G_06261, CC1G_12895, CC1G_13647.
Step 13: Decanoyl-CoA <=> trans-Dec-2-enoyl-CoA. Decanoyl-CoA + FAD <=> trans-Dec-2-enoyl-CoA + FADH2 (R04754, EC 1.3.3.6, 1.3.8.7). Catalysed by acyl-CoA oxidase: CC1G_06470, CC1G_15249; acyl-CoA dehydrogenase: CC1G_00086.
Step 14: trans-Dec-2-enoyl-CoA <=> (S)-Hydroxydecanoyl-CoA. (S)-Hydroxydecanoyl-CoA <=> trans-Dec-2-enoyl-CoA + H2O (R04744, EC 4.2.1.17). Catalysed by enoyl-CoA hydratase: CC1G_02051.
Step 15: (S)-Hydroxydecanoyl-CoA <=> 3-Oxodecanoyl-CoA. Reaction R04743. No gene is listed for this step.
Step 16: 3-Oxodecanoyl-CoA <=> Octanoyl-CoA + Acetyl-CoA. Octanoyl-CoA + Acetyl-CoA <=> CoA + 3-Oxodecanoyl-CoA (R03778, EC 2.3.1.16). Catalysed by acetyl-CoA acyltransferase 1: CC1G_06261, CC1G_12895, CC1G_13647.
Step 17: Octanoyl-CoA <=> trans-Oct-2-enoyl-CoA. Octanoyl-CoA + FAD <=> trans-Oct-2-enoyl-CoA + FADH2 (R03777, EC 1.3.3.6, 1.3.8.7). Catalysed by acyl-CoA oxidase: CC1G_06470, CC1G_15249; acyl-CoA dehydrogenase: CC1G_00086.
Step 18: trans-Oct-2-enoyl-CoA <=> (S)-3-Hydroxyoctanoyl-CoA. (S)-3-Hydroxyoctanoyl-CoA <=> trans-Oct-2-enoyl-CoA + H2O (R04746, EC 4.2.1.17). Catalysed by enoyl-CoA hydratase: CC1G_02051.
Step 19: (S)-3-Hydroxyoctanoyl-CoA <=> 3-Oxooctanoyl-CoA. Reaction R04745. No gene is listed for this step.
Step 20: 3-Oxooctanoyl-CoA <=> Hexanoyl-CoA + Acetyl-CoA. Hexanoyl-CoA + Acetyl-CoA <=> CoA + 3-Oxooctanoyl-CoA (R04747, EC 2.3.1.16). Catalysed by acetyl-CoA acyltransferase 1: CC1G_06261, CC1G_12895, CC1G_13647.
Step 21: Hexanoyl-CoA <=> trans-Hex-2-enoyl-CoA. Hexanoyl-CoA + FAD <=> trans-Hex-2-enoyl-CoA + FADH2 (R04751, EC 1.3.3.6, 1.3.8.5, 1.3.8.7). Catalysed by acyl-CoA oxidase: CC1G_06470, CC1G_15249; acyl-CoA dehydrogenase: CC1G_00086; short-chain 2-methylacyl-CoA dehydrogenase: CC1G_00014.
Step 22: trans-Hex-2-enoyl-CoA <=> (S)-Hydroxyhexanoyl-CoA. (S)-Hydroxyhexanoyl-CoA <=> trans-Hex-2-enoyl-CoA + H2O (R04749, EC 4.2.1.17). Catalysed by enoyl-CoA hydratase: CC1G_02051.
Step 23: (S)-Hydroxyhexanoyl-CoA <=> 3-Oxohexanoyl-CoA. Reaction R04748. No gene is listed for this step.
Step 24: 3-Oxohexanoyl-CoA <=> Butanoyl-CoA + Acetyl-CoA. Acetyl-CoA + Butanoyl-CoA <=> CoA + 3-Oxohexanoyl-CoA (R01177, EC 2.3.1.16, 2.3.1.9). Catalysed by acetyl-CoA C-acetyltransferase: CC1G_14616; acetyl-CoA acyltransferase 1: CC1G_06261, CC1G_12895, CC1G_13647.
Step 25: Butanoyl-CoA <=> Crotonoyl-CoA. Butanoyl-CoA + FAD <=> FADH2 + Crotonoyl-CoA (R01175, EC 1.3.3.6, 1.3.8.7). Catalysed by acyl-CoA oxidase: CC1G_06470, CC1G_15249; acyl-CoA dehydrogenase: CC1G_00086; short-chain 2-methylacyl-CoA dehydrogenase: CC1G_00014.
Step 26: Crotonoyl-CoA <=> (S)-3-Hydroxybutanoyl-CoA. (S)-3-Hydroxybutanoyl-CoA <=> Crotonoyl-CoA + H2O (R03026, EC 4.2.1.17). Catalysed by enoyl-CoA hydratase: CC1G_02051.
Step 27: (S)-3-Hydroxybutanoyl-CoA <=> Acetoacetyl-CoA. Reaction R01975. No gene is listed for this step.
Step 28: Acetoacetyl-CoA <=> Acetyl-CoA. 2 Acetyl-CoA <=> CoA + Acetoacetyl-CoA (R00238, EC 2.3.1.16, 2.3.1.9). Catalysed by acetyl-CoA C-acetyltransferase: CC1G_14616; acetyl-CoA acyltransferase 1: CC1G_06261, CC1G_12895, CC1G_13647.

Tetrahydrofolate biosynthesis, GTP => THF (module M00126, partly present)
Step 1: GTP <=> Formamidopyrimidine nucleoside triphosphate. GTP + H2O <=> Formamidopyrimidine nucleoside triphosphate (R00428, EC 3.5.4.16). Catalysed by GTP cyclohydrolase IA: CC1G_14672.
Step 2: Formamidopyrimidine nucleoside triphosphate <=> 2,5-Diaminopyrimidine nucleoside triphosphate. Formamidopyrimidine nucleoside triphosphate + H2O <=> 2,5-Diaminopyrimidine nucleoside triphosphate + Formate (R05046, EC 3.5.4.16). Catalysed by GTP cyclohydrolase IA: CC1G_14672.
Step 3: 2,5-Diaminopyrimidine nucleoside triphosphate <=> 2,5-Diamino-6-(5'-triphosphoryl-3',4'-trihydroxy-2'-oxopentyl)-amino-4-oxopyrimidine (R05048, EC 3.5.4.16). Catalysed by GTP cyclohydrolase IA: CC1G_14672.
Step 4: 2,5-Diamino-6-(5'-triphosphoryl-3',4'-trihydroxy-2'-oxopentyl)-amino-4-oxopyrimidine <=> 7,8-Dihydroneopterin 3'-triphosphate. 7,8-Dihydroneopterin 3'-triphosphate + H2O <=> 2,5-Diamino-6-(5'-triphosphoryl-3',4'-trihydroxy-2'-oxopentyl)-amino-4-oxopyrimidine (R04639, EC 3.5.4.16). Catalysed by GTP cyclohydrolase IA: CC1G_14672.
Step 5: 7,8-Dihydroneopterin 3'-triphosphate <=> Dihydroneopterin phosphate. Reaction R04638. No gene is listed for this step.
Step 6: Dihydroneopterin phosphate <=> 7,8-Dihydroneopterin. Reaction R04621. No gene is listed for this step.
Alternative to steps 5-6: 7,8-Dihydroneopterin 3'-triphosphate <=> 7,8-Dihydroneopterin. 7,8-Dihydroneopterin 3'-triphosphate + 3 H2O <=> 7,8-Dihydroneopterin + 3 Orthophosphate (R04620, EC 3.1.3.1). Catalysed by alkaline phosphatase D: CC1G_11760.
Step 7: 7,8-Dihydroneopterin <=> 6-(Hydroxymethyl)-7,8-dihydropterin. 7,8-Dihydroneopterin <=> Glycolaldehyde + 6-(Hydroxymethyl)-7,8-dihydropterin (R03504, EC 4.1.2.25). Catalysed by dihydroneopterin aldolase / 2-amino-4-hydroxy-6-hydroxymethyldihydropteridine diphosphokinase / dihydropteroate synthase: CC1G_15556.
Step 8: 6-(Hydroxymethyl)-7,8-dihydropterin <=> 6-Hydroxymethyl-7,8-dihydropterin diphosphate. ATP + 6-(Hydroxymethyl)-7,8-dihydropterin <=> AMP + 6-Hydroxymethyl-7,8-dihydropterin diphosphate (R03503, EC 2.7.6.3). Catalysed by dihydroneopterin aldolase / 2-amino-4-hydroxy-6-hydroxymethyldihydropteridine diphosphokinase / dihydropteroate synthase: CC1G_15556.
Step 9: From the product of step 7: 6-(Hydroxymethyl)-7,8-dihydropterin <=> Dihydropteroate. 6-(Hydroxymethyl)-7,8-dihydropterin + 4-Aminobenzoate <=> Dihydropteroate + H2O (R03066, EC 2.5.1.15). Catalysed by dihydroneopterin aldolase / 2-amino-4-hydroxy-6-hydroxymethyldihydropteridine diphosphokinase / dihydropteroate synthase: CC1G_15556.
